Metabolic pathways - Vreelandella olivaria (part 1 of 9)
KEGG pathway hol01100
Organism: Vreelandella olivaria (Prokaryotes > Bacteria > other Gammaproteobacteria > Vreelandella)
The steps and any description are KEGG's general ones. This genome's genes are matched to them by orthology.
Class: Pathway map

Fatty acid biosynthesis, elongation (module M00083, complete in this genome):
(1) Acetyl-[acyl-carrier protein] + Malonyl-[acyl-carrier protein] <=> Acetoacetyl-[acp]. Acetyl-[acyl-carrier protein] + Malonyl-[acyl-carrier protein] <=> Acetoacetyl-[acp] + CO2 + Acyl-carrier protein (R04355, EC 2.3.1.179, 2.3.1.41). Catalysed by 3-oxoacyl-[acyl-carrier-protein] synthase I: HORIV_01830; 3-oxoacyl-[acyl-carrier-protein] synthase II: HORIV_27250.
(2) Acetoacetyl-[acp] <=> (3R)-3-Hydroxybutanoyl-[acyl-carrier protein]. (3R)-3-Hydroxybutanoyl-[acyl-carrier protein] + NADP+ <=> Acetoacetyl-[acp] + NADPH + H+ (R04533, EC 1.1.1.100). Catalysed by 3-oxoacyl-[acyl-carrier protein] reductase: fabG_1 (HORIV_27220), speA (HORIV_30000), HORIV_42960, HORIV_59750, HORIV_70580, HORIV_71600.
(3) (3R)-3-Hydroxybutanoyl-[acyl-carrier protein] <=> But-2-enoyl-[acyl-carrier protein]. (3R)-3-Hydroxybutanoyl-[acyl-carrier protein] <=> But-2-enoyl-[acyl-carrier protein] + H2O (R04428, EC 4.2.1.59). Catalysed by 3-hydroxyacyl-[acyl-carrier protein] dehydratase / trans-2-decenoyl-[acyl-carrier protein] isomerase: HORIV_01850; 3-hydroxyacyl-[acyl-carrier-protein] dehydratase: fabZ (HORIV_07260).
(4) But-2-enoyl-[acyl-carrier protein] <=> Butyryl-[acp]. Butyryl-[acp] + NAD+ <=> But-2-enoyl-[acyl-carrier protein] + NADH + H+ (R04429, EC 1.3.1.9). Catalysed by enoyl-[acyl-carrier protein] reductase / trans-2-enoyl-CoA reductase (NAD+): HORIV_49600, HORIV_49610.
(5) Butyryl-[acp] + Malonyl-[acyl-carrier protein] <=> 3-Oxohexanoyl-[acp]. Butyryl-[acp] + Malonyl-[acyl-carrier protein] <=> 3-Oxohexanoyl-[acp] + CO2 + Acyl-carrier protein (R04952, EC 2.3.1.179, 2.3.1.41). Catalysed by 3-oxoacyl-[acyl-carrier-protein] synthase I: HORIV_01830; 3-oxoacyl-[acyl-carrier-protein] synthase II: HORIV_27250.
(6) 3-Oxohexanoyl-[acp] <=> (3R)-3-Hydroxyhexanoyl-[acyl-carrier protein]. (3R)-3-Hydroxyhexanoyl-[acyl-carrier protein] + NADP+ <=> 3-Oxohexanoyl-[acp] + NADPH + H+ (R04953, EC 1.1.1.100). Catalysed by 3-oxoacyl-[acyl-carrier protein] reductase: fabG_1, speA, HORIV_42960, HORIV_59750, HORIV_70580, HORIV_71600.
(7) (3R)-3-Hydroxyhexanoyl-[acyl-carrier protein] <=> trans-Hex-2-enoyl-[acp]. (3R)-3-Hydroxyhexanoyl-[acyl-carrier protein] <=> trans-Hex-2-enoyl-[acp] + H2O (R04954, EC 4.2.1.59). Catalysed by 3-hydroxyacyl-[acyl-carrier protein] dehydratase / trans-2-decenoyl-[acyl-carrier protein] isomerase: HORIV_01850; 3-hydroxyacyl-[acyl-carrier-protein] dehydratase: fabZ.
(8) trans-Hex-2-enoyl-[acp] <=> Hexanoyl-[acp]. Hexanoyl-[acp] + NAD+ <=> trans-Hex-2-enoyl-[acp] + NADH + H+ (R04955, EC 1.3.1.9). Catalysed by enoyl-[acyl-carrier protein] reductase / trans-2-enoyl-CoA reductase (NAD+): HORIV_49600, HORIV_49610.
(9) Hexanoyl-[acp] + Malonyl-[acyl-carrier protein] <=> 3-Oxooctanoyl-[acp]. Hexanoyl-[acp] + Malonyl-[acyl-carrier protein] <=> 3-Oxooctanoyl-[acp] + CO2 + Acyl-carrier protein (R04957, EC 2.3.1.179, 2.3.1.41). Catalysed by 3-oxoacyl-[acyl-carrier-protein] synthase I: HORIV_01830; 3-oxoacyl-[acyl-carrier-protein] synthase II: HORIV_27250.
(10) 3-Oxooctanoyl-[acp] <=> (3R)-3-Hydroxyoctanoyl-[acyl-carrier protein]. (3R)-3-Hydroxyoctanoyl-[acyl-carrier protein] + NADP+ <=> 3-Oxooctanoyl-[acp] + NADPH + H+ (R04536, EC 1.1.1.100). Catalysed by 3-oxoacyl-[acyl-carrier protein] reductase: fabG_1, speA, HORIV_42960, HORIV_59750, HORIV_70580, HORIV_71600.
(11) (3R)-3-Hydroxyoctanoyl-[acyl-carrier protein] <=> trans-Oct-2-enoyl-[acp]. (3R)-3-Hydroxyoctanoyl-[acyl-carrier protein] <=> trans-Oct-2-enoyl-[acp] + H2O (R04537, EC 4.2.1.59). Catalysed by 3-hydroxyacyl-[acyl-carrier protein] dehydratase / trans-2-decenoyl-[acyl-carrier protein] isomerase: HORIV_01850; 3-hydroxyacyl-[acyl-carrier-protein] dehydratase: fabZ.
(12) trans-Oct-2-enoyl-[acp] <=> Octanoyl-[acp]. Octanoyl-[acp] + NAD+ <=> trans-Oct-2-enoyl-[acp] + NADH + H+ (R04958, EC 1.3.1.9). Catalysed by enoyl-[acyl-carrier protein] reductase / trans-2-enoyl-CoA reductase (NAD+): HORIV_49600, HORIV_49610.
(13) Octanoyl-[acp] + Malonyl-[acyl-carrier protein] <=> 3-Oxodecanoyl-[acp]. Octanoyl-[acp] + Malonyl-[acyl-carrier protein] <=> 3-Oxodecanoyl-[acp] + CO2 + Acyl-carrier protein (R04960, EC 2.3.1.179, 2.3.1.41). Catalysed by 3-oxoacyl-[acyl-carrier-protein] synthase I: HORIV_01830; 3-oxoacyl-[acyl-carrier-protein] synthase II: HORIV_27250.
(14) 3-Oxodecanoyl-[acp] <=> (3R)-3-Hydroxydecanoyl-[acyl-carrier protein]. (3R)-3-Hydroxydecanoyl-[acyl-carrier protein] + NADP+ <=> 3-Oxodecanoyl-[acp] + NADPH (R04534, EC 1.1.1.100). Catalysed by 3-oxoacyl-[acyl-carrier protein] reductase: fabG_1, speA, HORIV_42960, HORIV_59750, HORIV_70580, HORIV_71600.
(15) (3R)-3-Hydroxydecanoyl-[acyl-carrier protein] <=> trans-Dec-2-enoyl-[acp]. (3R)-3-Hydroxydecanoyl-[acyl-carrier protein] <=> trans-Dec-2-enoyl-[acp] + H2O (R04535, EC 4.2.1.59). Catalysed by 3-hydroxyacyl-[acyl-carrier protein] dehydratase / trans-2-decenoyl-[acyl-carrier protein] isomerase: HORIV_01850; 3-hydroxyacyl-[acyl-carrier-protein] dehydratase: fabZ.
(16) trans-Dec-2-enoyl-[acp] <=> Decanoyl-[acp]. Decanoyl-[acp] + NAD+ <=> trans-Dec-2-enoyl-[acp] + NADH + H+ (R04961, EC 1.3.1.9). Catalysed by enoyl-[acyl-carrier protein] reductase / trans-2-enoyl-CoA reductase (NAD+): HORIV_49600, HORIV_49610.
(17) Decanoyl-[acp] + Malonyl-[acyl-carrier protein] <=> 3-Oxododecanoyl-[acp]. Decanoyl-[acp] + Malonyl-[acyl-carrier protein] <=> 3-Oxododecanoyl-[acp] + CO2 + Acyl-carrier protein (R04963, EC 2.3.1.179, 2.3.1.41). Catalysed by 3-oxoacyl-[acyl-carrier-protein] synthase I: HORIV_01830; 3-oxoacyl-[acyl-carrier-protein] synthase II: HORIV_27250.
(18) 3-Oxododecanoyl-[acp] <=> (3R)-3-Hydroxydodecanoyl-[acyl-carrier protein]. (3R)-3-Hydroxydodecanoyl-[acyl-carrier protein] + NADP+ <=> 3-Oxododecanoyl-[acp] + NADPH + H+ (R04964, EC 1.1.1.100). Catalysed by 3-oxoacyl-[acyl-carrier protein] reductase: fabG_1, speA, HORIV_42960, HORIV_59750, HORIV_70580, HORIV_71600.
(19) (3R)-3-Hydroxydodecanoyl-[acyl-carrier protein] <=> trans-Dodec-2-enoyl-[acp]. (3R)-3-Hydroxydodecanoyl-[acyl-carrier protein] <=> trans-Dodec-2-enoyl-[acp] + H2O (R04965, EC 4.2.1.59). Catalysed by 3-hydroxyacyl-[acyl-carrier protein] dehydratase / trans-2-decenoyl-[acyl-carrier protein] isomerase: HORIV_01850; 3-hydroxyacyl-[acyl-carrier-protein] dehydratase: fabZ.
(20) trans-Dodec-2-enoyl-[acp] <=> Dodecanoyl-[acyl-carrier protein]. Dodecanoyl-[acyl-carrier protein] + NAD+ <=> trans-Dodec-2-enoyl-[acp] + NADH + H+ (R04724, EC 1.3.1.9). Catalysed by enoyl-[acyl-carrier protein] reductase / trans-2-enoyl-CoA reductase (NAD+): HORIV_49600, HORIV_49610.
(21) Dodecanoyl-[acyl-carrier protein] + Malonyl-[acyl-carrier protein] <=> 3-Oxotetradecanoyl-[acp]. Dodecanoyl-[acyl-carrier protein] + Malonyl-[acyl-carrier protein] <=> 3-Oxotetradecanoyl-[acp] + CO2 + Acyl-carrier protein (R04726, EC 2.3.1.179, 2.3.1.41). Catalysed by 3-oxoacyl-[acyl-carrier-protein] synthase I: HORIV_01830; 3-oxoacyl-[acyl-carrier-protein] synthase II: HORIV_27250.
(22) 3-Oxotetradecanoyl-[acp] <=> (3R)-3-Hydroxytetradecanoyl-[acyl-carrier protein]. (3R)-3-Hydroxytetradecanoyl-[acyl-carrier protein] + NADP+ <=> 3-Oxotetradecanoyl-[acp] + NADPH + H+ (R04566, EC 1.1.1.100). Catalysed by 3-oxoacyl-[acyl-carrier protein] reductase: fabG_1, speA, HORIV_42960, HORIV_59750, HORIV_70580, HORIV_71600.
(23) (3R)-3-Hydroxytetradecanoyl-[acyl-carrier protein] <=> trans-Tetradec-2-enoyl-[acp]. (3R)-3-Hydroxytetradecanoyl-[acyl-carrier protein] <=> trans-Tetradec-2-enoyl-[acp] + H2O (R04568, EC 4.2.1.59). Catalysed by 3-hydroxyacyl-[acyl-carrier protein] dehydratase / trans-2-decenoyl-[acyl-carrier protein] isomerase: HORIV_01850; 3-hydroxyacyl-[acyl-carrier-protein] dehydratase: fabZ.
(24) trans-Tetradec-2-enoyl-[acp] <=> Tetradecanoyl-[acp]. Tetradecanoyl-[acp] + NAD+ <=> trans-Tetradec-2-enoyl-[acp] + NADH + H+ (R04966, EC 1.3.1.9). Catalysed by enoyl-[acyl-carrier protein] reductase / trans-2-enoyl-CoA reductase (NAD+): HORIV_49600, HORIV_49610.
(25) Tetradecanoyl-[acp] + Malonyl-[acyl-carrier protein] <=> 3-Oxohexadecanoyl-[acp]. Tetradecanoyl-[acp] + Malonyl-[acyl-carrier protein] <=> 3-Oxohexadecanoyl-[acp] + CO2 + Acyl-carrier protein (R04968, EC 2.3.1.179, 2.3.1.41). Catalysed by 3-oxoacyl-[acyl-carrier-protein] synthase I: HORIV_01830; 3-oxoacyl-[acyl-carrier-protein] synthase II: HORIV_27250.
(26) 3-Oxohexadecanoyl-[acp] <=> (3R)-3-Hydroxypalmitoyl-[acyl-carrier protein]. (3R)-3-Hydroxypalmitoyl-[acyl-carrier protein] + NADP+ <=> 3-Oxohexadecanoyl-[acp] + NADPH + H+ (R04543, EC 1.1.1.100). Catalysed by 3-oxoacyl-[acyl-carrier protein] reductase: fabG_1, speA, HORIV_42960, HORIV_59750, HORIV_70580, HORIV_71600.
(27) (3R)-3-Hydroxypalmitoyl-[acyl-carrier protein] <=> trans-Hexadec-2-enoyl-[acp]. (3R)-3-Hydroxypalmitoyl-[acyl-carrier protein] <=> trans-Hexadec-2-enoyl-[acp] + H2O (R04544, EC 4.2.1.59). Catalysed by 3-hydroxyacyl-[acyl-carrier protein] dehydratase / trans-2-decenoyl-[acyl-carrier protein] isomerase: HORIV_01850; 3-hydroxyacyl-[acyl-carrier-protein] dehydratase: fabZ.
(28) trans-Hexadec-2-enoyl-[acp] <=> Hexadecanoyl-[acp]. Hexadecanoyl-[acp] + NAD+ <=> trans-Hexadec-2-enoyl-[acp] + NADH + H+ (R04969, EC 1.3.1.9). Catalysed by enoyl-[acyl-carrier protein] reductase / trans-2-enoyl-CoA reductase (NAD+): HORIV_49600, HORIV_49610.

beta-Oxidation (module M00087, complete in this genome):
(1) Palmitoyl-CoA <=> trans-Hexadec-2-enoyl-CoA. Palmitoyl-CoA + FAD <=> trans-Hexadec-2-enoyl-CoA + FADH2 (R01279, EC 1.3.8.7). Catalysed by acyl-CoA dehydrogenase: HORIV_22240.
(2) trans-Hexadec-2-enoyl-CoA <=> (S)-3-Hydroxyhexadecanoyl-CoA. (S)-3-Hydroxyhexadecanoyl-CoA <=> trans-Hexadec-2-enoyl-CoA + H2O (R04738, EC 4.2.1.17). Catalysed by 3-hydroxyacyl-CoA dehydrogenase / enoyl-CoA hydratase / 3-hydroxybutyryl-CoA epimerase / enoyl-CoA isomerase: HORIV_42720.
(3) (S)-3-Hydroxyhexadecanoyl-CoA <=> 3-Oxopalmitoyl-CoA. (S)-3-Hydroxyhexadecanoyl-CoA + NAD+ <=> 3-Oxopalmitoyl-CoA + NADH + H+ (R04737, EC 1.1.1.35). Catalysed by 3-hydroxyacyl-CoA dehydrogenase / enoyl-CoA hydratase / 3-hydroxybutyryl-CoA epimerase / enoyl-CoA isomerase: HORIV_42720.
(4) 3-Oxopalmitoyl-CoA <=> Tetradecanoyl-CoA + Acetyl-CoA. Tetradecanoyl-CoA + Acetyl-CoA <=> CoA + 3-Oxopalmitoyl-CoA (R03991, EC 2.3.1.16). Catalysed by acetyl-CoA acyltransferase: HORIV_42710.
(5) Tetradecanoyl-CoA <=> trans-Tetradec-2-enoyl-CoA. Tetradecanoyl-CoA + FAD <=> trans-Tetradec-2-enoyl-CoA + FADH2 (R03990, EC 1.3.8.7). Catalysed by acyl-CoA dehydrogenase: HORIV_22240.
(6) trans-Tetradec-2-enoyl-CoA <=> (S)-3-Hydroxytetradecanoyl-CoA. (S)-3-Hydroxytetradecanoyl-CoA <=> trans-Tetradec-2-enoyl-CoA + H2O (R04740, EC 4.2.1.17). Catalysed by 3-hydroxyacyl-CoA dehydrogenase / enoyl-CoA hydratase / 3-hydroxybutyryl-CoA epimerase / enoyl-CoA isomerase: HORIV_42720.
(7) (S)-3-Hydroxytetradecanoyl-CoA <=> 3-Oxotetradecanoyl-CoA. (S)-3-Hydroxytetradecanoyl-CoA + NAD+ <=> 3-Oxotetradecanoyl-CoA + NADH (R04739, EC 1.1.1.35). Catalysed by 3-hydroxyacyl-CoA dehydrogenase / enoyl-CoA hydratase / 3-hydroxybutyryl-CoA epimerase / enoyl-CoA isomerase: HORIV_42720.
(8) 3-Oxotetradecanoyl-CoA <=> Lauroyl-CoA + Acetyl-CoA. Lauroyl-CoA + Acetyl-CoA <=> CoA + 3-Oxotetradecanoyl-CoA (R03858, EC 2.3.1.16). Catalysed by acetyl-CoA acyltransferase: HORIV_42710.
(9) Lauroyl-CoA <=> 2-trans-Dodecenoyl-CoA. Lauroyl-CoA + FAD <=> 2-trans-Dodecenoyl-CoA + FADH2 (R03857, EC 1.3.8.7). Catalysed by acyl-CoA dehydrogenase: HORIV_22240.
(10) 2-trans-Dodecenoyl-CoA <=> (S)-3-Hydroxydodecanoyl-CoA. (S)-3-Hydroxydodecanoyl-CoA <=> 2-trans-Dodecenoyl-CoA + H2O (R04170, EC 4.2.1.17). Catalysed by 3-hydroxyacyl-CoA dehydrogenase / enoyl-CoA hydratase / 3-hydroxybutyryl-CoA epimerase / enoyl-CoA isomerase: HORIV_42720.
(11) (S)-3-Hydroxydodecanoyl-CoA <=> 3-Oxododecanoyl-CoA. (S)-3-Hydroxydodecanoyl-CoA + NAD+ <=> 3-Oxododecanoyl-CoA + NADH + H+ (R04741, EC 1.1.1.35). Catalysed by 3-hydroxyacyl-CoA dehydrogenase / enoyl-CoA hydratase / 3-hydroxybutyryl-CoA epimerase / enoyl-CoA isomerase: HORIV_42720.
(12) 3-Oxododecanoyl-CoA <=> Decanoyl-CoA + Acetyl-CoA. Decanoyl-CoA + Acetyl-CoA <=> CoA + 3-Oxododecanoyl-CoA (R04742, EC 2.3.1.16). Catalysed by acetyl-CoA acyltransferase: HORIV_42710.
(13) Decanoyl-CoA <=> trans-Dec-2-enoyl-CoA. Decanoyl-CoA + FAD <=> trans-Dec-2-enoyl-CoA + FADH2 (R04754, EC 1.3.8.7). Catalysed by acyl-CoA dehydrogenase: HORIV_22240.
(14) trans-Dec-2-enoyl-CoA <=> (S)-Hydroxydecanoyl-CoA. (S)-Hydroxydecanoyl-CoA <=> trans-Dec-2-enoyl-CoA + H2O (R04744, EC 4.2.1.17). Catalysed by 3-hydroxyacyl-CoA dehydrogenase / enoyl-CoA hydratase / 3-hydroxybutyryl-CoA epimerase / enoyl-CoA isomerase: HORIV_42720.
(15) (S)-Hydroxydecanoyl-CoA <=> 3-Oxodecanoyl-CoA. Reaction R04743. No gene is listed for this step.
(16) 3-Oxodecanoyl-CoA <=> Octanoyl-CoA + Acetyl-CoA. Octanoyl-CoA + Acetyl-CoA <=> CoA + 3-Oxodecanoyl-CoA (R03778, EC 2.3.1.16). Catalysed by acetyl-CoA acyltransferase: HORIV_42710.
(17) Octanoyl-CoA <=> trans-Oct-2-enoyl-CoA. Octanoyl-CoA + FAD <=> trans-Oct-2-enoyl-CoA + FADH2 (R03777, EC 1.3.8.7). Catalysed by acyl-CoA dehydrogenase: HORIV_22240.
(18) trans-Oct-2-enoyl-CoA <=> (S)-3-Hydroxyoctanoyl-CoA. (S)-3-Hydroxyoctanoyl-CoA <=> trans-Oct-2-enoyl-CoA + H2O (R04746, EC 4.2.1.17). Catalysed by 3-hydroxyacyl-CoA dehydrogenase / enoyl-CoA hydratase / 3-hydroxybutyryl-CoA epimerase / enoyl-CoA isomerase: HORIV_42720.
(19) (S)-3-Hydroxyoctanoyl-CoA <=> 3-Oxooctanoyl-CoA. (S)-3-Hydroxyoctanoyl-CoA + NAD+ <=> 3-Oxooctanoyl-CoA + NADH + H+ (R04745, EC 1.1.1.35). Catalysed by 3-hydroxyacyl-CoA dehydrogenase / enoyl-CoA hydratase / 3-hydroxybutyryl-CoA epimerase / enoyl-CoA isomerase: HORIV_42720.
(20) 3-Oxooctanoyl-CoA <=> Hexanoyl-CoA + Acetyl-CoA. Hexanoyl-CoA + Acetyl-CoA <=> CoA + 3-Oxooctanoyl-CoA (R04747, EC 2.3.1.16). Catalysed by acetyl-CoA acyltransferase: HORIV_42710.
(21) Hexanoyl-CoA <=> trans-Hex-2-enoyl-CoA. Hexanoyl-CoA + FAD <=> trans-Hex-2-enoyl-CoA + FADH2 (R04751, EC 1.3.8.7). Catalysed by acyl-CoA dehydrogenase: HORIV_22240.
(22) trans-Hex-2-enoyl-CoA <=> (S)-Hydroxyhexanoyl-CoA. (S)-Hydroxyhexanoyl-CoA <=> trans-Hex-2-enoyl-CoA + H2O (R04749, EC 4.2.1.17). Catalysed by 3-hydroxyacyl-CoA dehydrogenase / enoyl-CoA hydratase / 3-hydroxybutyryl-CoA epimerase / enoyl-CoA isomerase: HORIV_42720.
(23) (S)-Hydroxyhexanoyl-CoA <=> 3-Oxohexanoyl-CoA. (S)-Hydroxyhexanoyl-CoA + NAD+ <=> 3-Oxohexanoyl-CoA + NADH + H+ (R04748, EC 1.1.1.35). Catalysed by 3-hydroxyacyl-CoA dehydrogenase / enoyl-CoA hydratase / 3-hydroxybutyryl-CoA epimerase / enoyl-CoA isomerase: HORIV_42720.
(24) 3-Oxohexanoyl-CoA <=> Butanoyl-CoA + Acetyl-CoA. Acetyl-CoA + Butanoyl-CoA <=> CoA + 3-Oxohexanoyl-CoA (R01177, EC 2.3.1.16, 2.3.1.9). Catalysed by acetyl-CoA C-acetyltransferase: atoB (HORIV_04850), HORIV_38600, thlA (HORIV_43220); acetyl-CoA acyltransferase: HORIV_42710.
(25) Butanoyl-CoA <=> Crotonoyl-CoA. Butanoyl-CoA + FAD <=> FADH2 + Crotonoyl-CoA (R01175, EC 1.3.8.7). Catalysed by acyl-CoA dehydrogenase: HORIV_22240.
(26) Crotonoyl-CoA <=> (S)-3-Hydroxybutanoyl-CoA. (S)-3-Hydroxybutanoyl-CoA <=> Crotonoyl-CoA + H2O (R03026, EC 4.2.1.150, 4.2.1.17). Catalysed by short-chain-enoyl-CoA hydratase: crt (HORIV_17930), HORIV_54270; 3-hydroxyacyl-CoA dehydrogenase / enoyl-CoA hydratase / 3-hydroxybutyryl-CoA epimerase / enoyl-CoA isomerase: HORIV_42720.
(27) (S)-3-Hydroxybutanoyl-CoA <=> Acetoacetyl-CoA. (S)-3-Hydroxybutanoyl-CoA + NAD+ <=> Acetoacetyl-CoA + NADH + H+ (R01975, EC 1.1.1.35). Catalysed by 3-hydroxyacyl-CoA dehydrogenase / enoyl-CoA hydratase / 3-hydroxybutyryl-CoA epimerase / enoyl-CoA isomerase: HORIV_42720.
(28) Acetoacetyl-CoA <=> Acetyl-CoA. 2 Acetyl-CoA <=> CoA + Acetoacetyl-CoA (R00238, EC 2.3.1.16, 2.3.1.9). Catalysed by acetyl-CoA C-acetyltransferase: atoB, HORIV_38600, thlA; acetyl-CoA acyltransferase: HORIV_42710.

Citrate cycle (TCA cycle, Krebs cycle) (module M00009, complete in this genome):
(1) Acetyl-CoA + Oxaloacetate <=> Citrate. Citrate + CoA <=> Acetyl-CoA + H2O + Oxaloacetate (R00351, EC 2.3.3.1, 2.3.3.5). Catalysed by citrate synthase: gltA (HORIV_18680); 2-methylcitrate synthase: prpC (HORIV_44170).
(2) Citrate <=> Isocitrate. Citrate <=> cis-Aconitate + H2O (R01325, EC 4.2.1.3). Catalysed by aconitate hydratase 2 / 2-methylisocitrate dehydratase: acnB (HORIV_32630); aconitate hydratase A / 2-methylisocitrate dehydratase: HORIV_57660, HORIV_57670. Then: Isocitrate <=> cis-Aconitate + H2O (R01900, EC 4.2.1.3). Catalysed by aconitate hydratase 2 / 2-methylisocitrate dehydratase: acnB; aconitate hydratase A / 2-methylisocitrate dehydratase: HORIV_57660, HORIV_57670. Alternatively: Citrate <=> Isocitrate (R01324, EC 4.2.1.3). Catalysed by aconitate hydratase 2 / 2-methylisocitrate dehydratase: acnB; aconitate hydratase A / 2-methylisocitrate dehydratase: HORIV_57660, HORIV_57670.
(3) Isocitrate <=> 2-Oxoglutarate. Isocitrate + NADP+ <=> Oxalosuccinate + NADPH + H+ (R01899, EC 1.1.1.42). Catalysed by isocitrate dehydrogenase: HORIV_19600. Then: Oxalosuccinate <=> 2-Oxoglutarate + CO2 (R00268, EC 1.1.1.42). Catalysed by isocitrate dehydrogenase: HORIV_19600. Alternatively: Isocitrate + NADP+ <=> 2-Oxoglutarate + CO2 + NADPH + H+ (R00267, EC 1.1.1.42). Catalysed by isocitrate dehydrogenase: HORIV_19600. Alternatively: Isocitrate + NAD+ <=> 2-Oxoglutarate + CO2 + NADH + H+ (R00709, EC 1.1.1.41). Catalysed by isocitrate dehydrogenase (NAD+): HORIV_52240.
(4) 2-Oxoglutarate + Enzyme N6-(lipoyl)lysine => [Dihydrolipoyllysine-residue succinyltransferase] S-succinyldihydrolipoyllysine. 2-Oxoglutarate + Thiamin diphosphate <=> 3-Carboxy-1-hydroxypropyl-ThPP + CO2 (R00621, EC 1.2.4.2). Catalysed by 2-oxoglutarate dehydrogenase E1 component: HORIV_18720. Then: 3-Carboxy-1-hydroxypropyl-ThPP + Enzyme N6-(lipoyl)lysine <=> [Dihydrolipoyllysine-residue succinyltransferase] S-succinyldihydrolipoyllysine + Thiamin diphosphate (R03316, EC 1.2.4.2). Catalysed by 2-oxoglutarate dehydrogenase E1 component: HORIV_18720. Alternatively: 2-Oxoglutarate + Enzyme N6-(lipoyl)lysine <=> [Dihydrolipoyllysine-residue succinyltransferase] S-succinyldihydrolipoyllysine + CO2 (R01700, EC 1.2.4.2). Catalysed by 2-oxoglutarate dehydrogenase E1 component: HORIV_18720.
(5) [Dihydrolipoyllysine-residue succinyltransferase] S-succinyldihydrolipoyllysine => Succinyl-CoA + Enzyme N6-(dihydrolipoyl)lysine. Succinyl-CoA + Enzyme N6-(dihydrolipoyl)lysine <=> CoA + [Dihydrolipoyllysine-residue succinyltransferase] S-succinyldihydrolipoyllysine (R02570, EC 2.3.1.61). Catalysed by 2-oxoglutarate dehydrogenase E2 component (dihydrolipoamide succinyltransferase): HORIV_18760.
(6) Enzyme N6-(dihydrolipoyl)lysine <=> Enzyme N6-(lipoyl)lysine. Enzyme N6-(dihydrolipoyl)lysine + NAD+ <=> Enzyme N6-(lipoyl)lysine + NADH + H+ (R07618, EC 1.8.1.4). Catalysed by dihydrolipoyl dehydrogenase: lpdG (HORIV_18770).
(7) Succinyl-CoA <=> Succinate. ATP + Succinate + CoA <=> ADP + Orthophosphate + Succinyl-CoA (R00405, EC 6.2.1.5). Catalysed by succinyl-CoA synthetase alpha subunit: sucD (HORIV_18790); succinyl-CoA synthetase beta subunit: sucC (HORIV_18780).
(8) Succinate <=> Fumarate. Quinone + Succinate <=> Hydroquinone + Fumarate (R02164, EC 1.3.5.1). Catalysed by succinate dehydrogenase flavoprotein subunit: sdhA (HORIV_18700); succinate dehydrogenase iron-sulfur subunit: sdhB (HORIV_18710); succinate dehydrogenase membrane anchor subunit: sdhD (HORIV_18690); succinate dehydrogenase flavoprotein subunit: frdA (HORIV_62650); succinate dehydrogenase iron-sulfur subunit: HORIV_62640; succinate dehydrogenase subunit C: frdC (HORIV_62630); succinate dehydrogenase subunit D: frdD (HORIV_62620).
(9) Fumarate <=> (S)-Malate. (S)-Malate <=> Fumarate + H2O (R01082, EC 4.2.1.2). Catalysed by fumarate hydratase, class I: HORIV_37000; fumarate hydratase, class II: fumC1 (HORIV_32160).
(10) (S)-Malate <=> Oxaloacetate. (S)-Malate + NAD+ <=> Oxaloacetate + NADH + H+ (R00342, EC 1.1.1.37). Catalysed by malate dehydrogenase: mdh (HORIV_22350).

Heme biosynthesis, plants and bacteria, glutamate => heme (module M00121, complete in this genome):
(1) L-Glutamate <=> L-Glutamyl-tRNA(Glu). tRNA(Glu) + L-Glutamate + ATP <=> L-Glutamyl-tRNA(Glu) + Diphosphate + AMP (R05578, EC 6.1.1.17). Catalysed by glutamyl-tRNA synthetase: HORIV_18660.
(2) L-Glutamyl-tRNA(Glu) <=> (S)-4-Amino-5-oxopentanoate. L-Glutamyl-tRNA(Glu) + NADPH + H+ <=> (S)-4-Amino-5-oxopentanoate + tRNA(Glu) + NADP+ (R04109, EC 1.2.1.70). Catalysed by glutamyl-tRNA reductase: hemA (HORIV_47930).
(3) (S)-4-Amino-5-oxopentanoate <=> 5-Aminolevulinate. 5-Aminolevulinate <=> (S)-4-Amino-5-oxopentanoate (R02272, EC 5.4.3.8). Catalysed by glutamate-1-semialdehyde 2,1-aminomutase: hemL (HORIV_73590).
(4) 5-Aminolevulinate <=> Porphobilinogen. 2 5-Aminolevulinate <=> Porphobilinogen + 2 H2O (R00036, EC 4.2.1.24). Catalysed by porphobilinogen synthase: HORIV_40830, HORIV_55700.
(5) Porphobilinogen <=> Hydroxymethylbilane. 4 Porphobilinogen + H2O <=> Hydroxymethylbilane + 4 Ammonia (R00084, EC 2.5.1.61). Catalysed by hydroxymethylbilane synthase: hemC (HORIV_70010).
(6) Hydroxymethylbilane <=> Uroporphyrinogen III. Hydroxymethylbilane <=> Uroporphyrinogen III + H2O (R03165, EC 4.2.1.75). Catalysed by uroporphyrinogen-III synthase: hemD (HORIV_70020).
(7) Uroporphyrinogen III <=> Coproporphyrinogen III. Uroporphyrinogen III <=> Coproporphyrinogen III + 4 CO2 (R03197, EC 4.1.1.37). Catalysed by uroporphyrinogen decarboxylase: hemE (HORIV_68620).
(8) Coproporphyrinogen III <=> Protoporphyrinogen IX. Coproporphyrinogen III + Oxygen <=> Protoporphyrinogen IX + 2 CO2 + 2 H2O (R03220, EC 1.3.3.3). Catalysed by coproporphyrinogen III oxidase: HORIV_09270. Alternatively: Coproporphyrinogen III + 2 S-Adenosyl-L-methionine <=> Protoporphyrinogen IX + 2 CO2 + 2 L-Methionine + 2 5'-Deoxyadenosine (R06895, EC 1.3.98.3). Catalysed by oxygen-independent coproporphyrinogen III oxidase: HORIV_37740, HORIV_54690.
(9) Protoporphyrinogen IX <=> Protoporphyrin. Protoporphyrinogen IX + 3 Acceptor <=> Protoporphyrin + 3 Reduced acceptor (R12605, EC 1.3.99.-). Catalysed by protoporphyrinogen IX oxidase: HORIV_42130, HORIV_73570.
(10) Protoporphyrin <=> Heme. Protoporphyrin + Fe2+ <=> Heme + 2 H+ (R00310, EC 4.98.1.1). Catalysed by protoporphyrin/coproporphyrin ferrochelatase: HORIV_45630.

Methionine biosynthesis, aspartate => homoserine => methionine (module M00017, complete in this genome):
(1) L-Aspartate <=> 4-Phospho-L-aspartate. ATP + L-Aspartate <=> ADP + 4-Phospho-L-aspartate (R00480, EC 2.7.2.4). Catalysed by aspartate kinase: HORIV_11060.
(2) 4-Phospho-L-aspartate <=> L-Aspartate 4-semialdehyde. L-Aspartate 4-semialdehyde + Orthophosphate + NADP+ <=> 4-Phospho-L-aspartate + NADPH + H+ (R02291, EC 1.2.1.11). Catalysed by aspartate-semialdehyde dehydrogenase: asd-1 (HORIV_31660).
(3) L-Aspartate 4-semialdehyde <=> L-Homoserine. L-Homoserine + NAD+ <=> L-Aspartate 4-semialdehyde + NADH + H+ (R01773, EC 1.1.1.3). Catalysed by homoserine dehydrogenase: HORIV_06360. Alternatively: L-Homoserine + NADP+ <=> L-Aspartate 4-semialdehyde + NADPH + H+ (R01775, EC 1.1.1.3). Catalysed by homoserine dehydrogenase: HORIV_06360.
(4) L-Homoserine <=> O-Succinyl-L-homoserine. Succinyl-CoA + L-Homoserine <=> CoA + O-Succinyl-L-homoserine (R01777, EC 2.3.1.46). Catalysed by homoserine O-acetyltransferase/O-succinyltransferase: HORIV_05070, HORIV_10290.
(5) O-Succinyl-L-homoserine <=> L-Cystathionine. O-Succinyl-L-homoserine + L-Cysteine <=> L-Cystathionine + Succinate (R03260, EC 2.5.1.48). Catalysed by cystathionine gamma-synthase: HORIV_43320.
(6) From the product of step 3: L-Homoserine <=> O-Phospho-L-homoserine. ATP + L-Homoserine <=> ADP + O-Phospho-L-homoserine (R01771, EC 2.7.1.39). Catalysed by homoserine kinase type II: thrB (HORIV_56800).
(7) O-Phospho-L-homoserine <=> L-Cystathionine. Reaction R13363. No gene is listed for this step.
(8) L-Cystathionine <=> L-Homocysteine. L-Cystathionine + H2O <=> L-Homocysteine + Ammonia + Pyruvate (R01286, EC 4.4.1.13). Catalysed by cysteine-S-conjugate beta-lyase: HORIV_05840.
(9) L-Homocysteine <=> L-Methionine. 5-Methyltetrahydrofolate + L-Homocysteine <=> Tetrahydrofolate + L-Methionine (R00946, EC 2.1.1.13). Catalysed by 5-methyltetrahydrofolate--homocysteine methyltransferase: HORIV_36200, HORIV_36210. Alternatively: 5-Methyltetrahydropteroyltri-L-glutamate + L-Homocysteine <=> Tetrahydropteroyltri-L-glutamate + L-Methionine (R04405, EC 2.1.1.14). Catalysed by 5-methyltetrahydropteroyltriglutamate--homocysteine methyltransferase: metE (HORIV_55760).

Cobalamin biosynthesis, cobyrinate a,c-diamide => cobalamin (module M00122, complete in this genome):
(1) Cob(II)yrinate a,c diamide <=> Adenosyl cobyrinate a,c diamide. 2 ATP + 2 Cob(II)yrinate a,c diamide + [Reduced NADPH---hemoprotein reductase] <=> 2 Triphosphate + 2 Adenosyl cobyrinate a,c diamide + [Oxidized NADPH---hemoprotein reductase] (R12184, EC 2.5.1.17). Catalysed by cob(I)alamin adenosyltransferase: btuR (HORIV_25550), HORIV_40660.
(2) Adenosyl cobyrinate a,c diamide <=> Adenosyl cobyrinate hexaamide. Adenosyl cobyrinate a,c diamide + 4 L-Glutamine + 4 ATP + 4 H2O <=> Adenosyl cobyrinate hexaamide + 4 L-Glutamate + 4 Orthophosphate + 4 ADP (R05225, EC 6.3.5.10). Catalysed by adenosylcobyric acid synthase: cobQ (HORIV_39850).
(3) Adenosyl cobyrinate hexaamide <=> Adenosyl cobinamide. ATP + Adenosyl cobyrinate hexaamide + (R)-1-Aminopropan-2-ol <=> ADP + Orthophosphate + Adenosyl cobinamide (R07302, EC 6.3.1.10). Catalysed by adenosylcobinamide-phosphate synthase: HORIV_41020.
(4) Adenosyl cobinamide <=> Adenosyl cobinamide phosphate. Adenosyl cobinamide + ATP <=> Adenosyl cobinamide phosphate + ADP (R05221, EC 2.7.1.156). Catalysed by adenosylcobinamide kinase / adenosylcobinamide-phosphate guanylyltransferase: HORIV_40960, HORIV_41000. Alternatively: Adenosyl cobinamide + GTP <=> Adenosyl cobinamide phosphate + GDP (R06558, EC 2.7.1.156). Catalysed by adenosylcobinamide kinase / adenosylcobinamide-phosphate guanylyltransferase: HORIV_40960, HORIV_41000.
  Alternative to steps 3-4: Adenosyl cobyrinate hexaamide <=> Adenosyl cobinamide phosphate. Adenosyl cobyrinate hexaamide + D-1-Aminopropan-2-ol O-phosphate + ATP <=> Adenosyl cobinamide phosphate + ADP + Orthophosphate (R06529, EC 6.3.1.10). Catalysed by adenosylcobinamide-phosphate synthase: HORIV_41020.
(5) Adenosyl cobinamide phosphate <=> Adenosine-GDP-cobinamide. Adenosyl cobinamide phosphate + GTP <=> Adenosine-GDP-cobinamide + Diphosphate (R05222, EC 2.7.7.62). Catalysed by adenosylcobinamide kinase / adenosylcobinamide-phosphate guanylyltransferase: HORIV_40960, HORIV_41000.
(6) New starting compound: Dimethylbenzimidazole <=> N1-(5-Phospho-alpha-D-ribosyl)-5,6-dimethylbenzimidazole. Nicotinate D-ribonucleotide + Dimethylbenzimidazole <=> Nicotinate + N1-(5-Phospho-alpha-D-ribosyl)-5,6-dimethylbenzimidazole + H+ (R04148, EC 2.4.2.21). Catalysed by nicotinate-nucleotide--dimethylbenzimidazole phosphoribosyltransferase: cobT (HORIV_41030).
(7) N1-(5-Phospho-alpha-D-ribosyl)-5,6-dimethylbenzimidazole <=> alpha-Ribazole. N1-(5-Phospho-alpha-D-ribosyl)-5,6-dimethylbenzimidazole + H2O <=> alpha-Ribazole + Orthophosphate (R04594, EC 3.1.3.73). Catalysed by alpha-ribazole phosphatase: HORIV_04030, HORIV_40980.
(8) Adenosine-GDP-cobinamide + alpha-Ribazole <=> Cobamide coenzyme. Cobamide coenzyme + GMP <=> Adenosine-GDP-cobinamide + alpha-Ribazole (R05223, EC 2.7.8.26). Catalysed by adenosylcobinamide-GDP ribazoletransferase: cobS (HORIV_40990).

Riboflavin biosynthesis, plants and bacteria, GTP => riboflavin/FMN/FAD (module M00125, complete in this genome):
(1) GTP <=> 2,5-Diamino-6-(5-phospho-D-ribosylamino)pyrimidin-4(3H)-one. GTP + 4 H2O <=> Formate + 2,5-Diamino-6-(5-phospho-D-ribosylamino)pyrimidin-4(3H)-one + 2 Orthophosphate (R00425, EC 3.5.4.25). Catalysed by GTP cyclohydrolase II: HORIV_17720, HORIV_17730, ribA (HORIV_68610); 3,4-dihydroxy 2-butanone 4-phosphate synthase / GTP cyclohydrolase II: ribB (HORIV_21640).
(2) 2,5-Diamino-6-(5-phospho-D-ribosylamino)pyrimidin-4(3H)-one <=> 5-Amino-6-(5'-phosphoribosylamino)uracil. 2,5-Diamino-6-(5-phospho-D-ribosylamino)pyrimidin-4(3H)-one + H2O <=> 5-Amino-6-(5'-phosphoribosylamino)uracil + Ammonia (R03459, EC 3.5.4.26). Catalysed by diaminohydroxyphosphoribosylaminopyrimidine deaminase / 5-amino-6-(5-phosphoribosylamino)uracil reductase: HORIV_21620.
(3) 5-Amino-6-(5'-phosphoribosylamino)uracil <=> 5-Amino-6-(5'-phospho-D-ribitylamino)uracil. 5-Amino-6-(5'-phospho-D-ribitylamino)uracil + NADP+ <=> 5-Amino-6-(5'-phosphoribosylamino)uracil + NADPH + H+ (R03458, EC 1.1.1.193). Catalysed by diaminohydroxyphosphoribosylaminopyrimidine deaminase / 5-amino-6-(5-phosphoribosylamino)uracil reductase: HORIV_21620.
(4) 5-Amino-6-(5'-phospho-D-ribitylamino)uracil <=> 5-Amino-6-(1-D-ribitylamino)uracil. 5-Amino-6-(5'-phospho-D-ribitylamino)uracil + H2O <=> 5-Amino-6-(1-D-ribitylamino)uracil + Orthophosphate (R07280, EC 3.1.3.104). Catalysed by FMN hydrolase / 5-amino-6-(5-phospho-D-ribitylamino)uracil phosphatase: HORIV_69860.
(5) New starting compound: D-Ribulose 5-phosphate <=> L-3,4-Dihydroxybutan-2-one 4-phosphate. D-Ribulose 5-phosphate <=> L-3,4-Dihydroxybutan-2-one 4-phosphate + Formate (R07281, EC 4.1.99.12). Catalysed by 3,4-dihydroxy 2-butanone 4-phosphate synthase / GTP cyclohydrolase II: ribB.
(6) 5-Amino-6-(1-D-ribitylamino)uracil + L-3,4-Dihydroxybutan-2-one 4-phosphate <=> 6,7-Dimethyl-8-(D-ribityl)lumazine. 5-Amino-6-(1-D-ribitylamino)uracil + L-3,4-Dihydroxybutan-2-one 4-phosphate <=> 6,7-Dimethyl-8-(D-ribityl)lumazine + 2 H2O + Orthophosphate (R04457, EC 2.5.1.78). Catalysed by 6,7-dimethyl-8-ribityllumazine synthase: ribH1 (HORIV_21650), HORIV_49770.
(7) 6,7-Dimethyl-8-(D-ribityl)lumazine <=> Riboflavin. 2 6,7-Dimethyl-8-(D-ribityl)lumazine <=> Riboflavin + 5-Amino-6-(1-D-ribitylamino)uracil (R00066, EC 2.5.1.9). Catalysed by riboflavin synthase: ribE-1 (HORIV_32260).
(8) Riboflavin <=> FMN. ATP + Riboflavin <=> ADP + FMN (R00549, EC 2.7.1.26). Catalysed by riboflavin kinase / FMN adenylyltransferase: ribF (HORIV_58470).
(9) FMN <=> FAD. ATP + FMN <=> Diphosphate + FAD (R00161, EC 2.7.7.2). Catalysed by riboflavin kinase / FMN adenylyltransferase: ribF.

Histidine biosynthesis, PRPP => histidine (module M00026, complete in this genome):
(1) 5-Phospho-alpha-D-ribose 1-diphosphate <=> 1-(5-Phospho-D-ribosyl)-ATP. 1-(5-Phospho-D-ribosyl)-ATP + Diphosphate <=> ATP + 5-Phospho-alpha-D-ribose 1-diphosphate (R01071, EC 2.4.2.17). Catalysed by ATP phosphoribosyltransferase: hisG (HORIV_26220); ATP phosphoribosyltransferase regulatory subunit: HORIV_25520, HORIV_25530.
(2) 1-(5-Phospho-D-ribosyl)-ATP <=> Phosphoribosyl-AMP. 1-(5-Phospho-D-ribosyl)-ATP + H2O <=> Phosphoribosyl-AMP + Diphosphate (R04035, EC 3.6.1.31). Catalysed by phosphoribosyl-ATP pyrophosphohydrolase: hisE (HORIV_55620).
(3) Phosphoribosyl-AMP <=> 5-(5-Phospho-D-ribosylaminoformimino)-1-(5-phosphoribosyl)-imidazole-4-carboxamide. Phosphoribosyl-AMP + H2O <=> 5-(5-Phospho-D-ribosylaminoformimino)-1-(5-phosphoribosyl)-imidazole-4-carboxamide (R04037, EC 3.5.4.19). Catalysed by phosphoribosyl-AMP cyclohydrolase: HORIV_36320.
(4) 5-(5-Phospho-D-ribosylaminoformimino)-1-(5-phosphoribosyl)-imidazole-4-carboxamide <=> N-(5'-Phospho-D-1'-ribulosylformimino)-5-amino-1-(5''-phospho-D-ribosyl)-4-imidazolecarboxamide (R04640, EC 5.3.1.16). Catalysed by phosphoribosylformimino-5-aminoimidazole carboxamide ribotide isomerase: hisA (HORIV_57210).
